# Cardiolipin Biosynthesis CL(22:6(4Z,7Z,10Z,13Z,16Z,19Z)/16:1(9Z)/18:0/16:0) (SMP0317202)

Organism: Mus musculus
Category: Metabolite Pathway / Metabolic

## Summary
Cardiolipin (CL) is an important component of the inner mitochondrial membrane where it constitutes about 20% of the total lipid composition. It is essential for the optimal function of numerous enzymes that are involved in mitochondrial energy metabolism (Wikipedia). Cardiolipin biosynthesis occurs mainly in the mitochondria, but there also exists an alternative synthesis route for CDP-diacylglycerol that takes place in the endoplasmic reticulum. This second route may supplement this pathway. All membrane-localized enzymes are coloured dark green in the image. First, dihydroxyacetone phosphate (or glycerone phosphate) from glycolysis is used by the cytosolic enzyme glycerol-3-phosphate dehydrogenase [NAD(+)] to synthesize sn-glycerol 3-phosphate. Second, the mitochondrial outer membrane enzyme glycerol-3-phosphate acyltransferase esterifies an acyl-group to the sn-1 position of sn-glycerol 3-phosphate to form 1-acyl-sn-glycerol 3-phosphate (lysophosphatidic acid or LPA). Third, the enzyme 1-acyl-sn-glycerol-3-phosphate acyltransferase converts LPA into phosphatidic acid (PA or 1,2-diacyl-sn-glycerol 3-phosphate) by esterifying an acyl-group to the sn-2 position of the glycerol backbone. PA is then transferred to the inner mitochondrial membrane to continue cardiolipin synthesis. Fourth, magnesium-dependent phosphatidate cytidylyltransferase catalyzes the conversion of PA into CDP-diacylglycerol. Fifth, CDP-diacylglycerol--glycerol-3-phosphate 3-phosphatidyltransferase synthesizes phosphatidylglycerophosphate (PGP). Sixth, phosphatidylglycerophosphatase and protein-tyrosine phosphatase dephosphorylates PGP to form phosphatidylglycerol (PG). Last, cardiolipin synthase catalyzes the synthesis of cardiolipin by transferring a phosphatidyl group from a second CDP-diacylglycerol to PG. It requires a divalent metal cation cofactor.

## References
PMID 3027100, PMID 3755721, PMID 3015943, PMID 1721057, PMID 16682971, PMID 16141072